methylaspartate cycle in Diaphorobacter nitroreducens
Subsystem of Diaphorobacter-nitroreducens (paromita98/RECONSTRUCTION-OF-GENOME-SCALE-METABOLIC-MODEL), a genome-scale metabolic model of Diaphorobacter nitroreducens. It holds 30 reactions and 22 genes.

- H2O + NAD + L-Glutamate ⇌ H+ + NH3 + NADH + 2-Oxoglutarate in the cytosol. L-Glutamate:NAD+ oxidoreductase (deaminating) (EC 1.4.1.3), encoded by NZ_CP016278_1_2264237_2265577. KEGG R00243; MetaNetX MNXR100085.
- NAD + L-Malate ⇌ H+ + NADH + Oxaloacetate in the cytosol. (S)-malate:NAD+ oxidoreductase (EC 1.1.1.37), encoded by NZ_CP016278_1_504372_505355. KEGG R00342; MetaNetX MNXR101439.
- H2O + Acetyl-CoA + Oxaloacetate → H+ + CoA + Citrate in the cytosol. acetyl-CoA:oxaloacetate C-acetyltransferase (thioester-hydrolysing) (EC 2.3.3.3, 2.3.3.16, 2.3.3.1, 4.1.3.7), encoded by NZ_CP016278_1_615474_614311. KEGG R00351; MetaNetX MNXR96920.
- Citrate ⇌ Isocitrate in the cytosol. citrate hydroxymutase (EC 4.2.1.3, 4.2.1.4), encoded by NZ_CP016278_1_2074512_2071657 or NZ_CP016278_1_507949_510531 or NZ_CP016278_1_614195_611562. KEGG R01324; MetaNetX MNXR95384.
- NADP + Isocitrate → CO2 + 2-Oxoglutarate + NADPH in the cytosol. Isocitrate:NADP+ oxidoreductase (decarboxylating) (EC 1.1.1.42), encoded by NZ_CP016278_1_1378355_1377108 or NZ_CP016278_1_1381955_1379748. KEGG R00267; MetaNetX MNXR100781.
- NADP + Isocitrate ⇌ H+ + NADPH + Oxalosuccinate in the cytosol. Isocitrate:NADP+ oxidoreductase (decarboxylating) (EC 1.1.1.42), encoded by NZ_CP016278_1_1378355_1377108 or NZ_CP016278_1_1381955_1379748. KEGG R01899; MetaNetX MNXR105340.
- H+ + Oxalosuccinate → CO2 + 2-Oxoglutarate in the cytosol. oxalosuccinate carboxy-lyase (2-oxoglutarate-forming) (EC 1.1.1.42), encoded by NZ_CP016278_1_1378355_1377108 or NZ_CP016278_1_1381955_1379748. KEGG R00268; MetaNetX MNXR105305.
- NADP + D-threo-Isocitric acid ⇌ H+ + NADPH + Oxalosuccinate in the cytosol. Isocitrate:NADP+ oxidoreductase (EC 1.1.1.42), encoded by NZ_CP016278_1_1378355_1377108 or NZ_CP016278_1_1381955_1379748.
- NADP + D-erythro-Isocitric acid ⇌ H+ + NADPH + Oxalosuccinate in the cytosol. Isocitrate:NADP+ oxidoreductase (EC 1.1.1.42), encoded by NZ_CP016278_1_1378355_1377108 or NZ_CP016278_1_1381955_1379748.
- Isocitrate ⇌ H2O + cis-Aconitate in the cytosol. isocitrate hydro-lyase (cis-aconitate-forming) (EC 4.2.1.3, 4.2.1.4), encoded by NZ_CP016278_1_2074512_2071657 or NZ_CP016278_1_507949_510531 or NZ_CP016278_1_614195_611562. KEGG R01900; MetaNetX MNXR95387.
- Citrate ⇌ H2O + cis-Aconitate in the cytosol. citrate hydro-lyase (cis-aconitate-forming) (EC 4.2.1.3, 4.2.1.4), encoded by NZ_CP016278_1_2074512_2071657 or NZ_CP016278_1_507949_510531 or NZ_CP016278_1_614195_611562. KEGG R01325; MetaNetX MNXR95386.
- D-threo-Isocitric acid ⇌ H2O + cis-Aconitate in the cytosol. isocitrate hydro-lyase (cis-aconitate-forming) (EC 4.2.1.3, 4.2.1.4), encoded by NZ_CP016278_1_2074512_2071657 or NZ_CP016278_1_507949_510531 or NZ_CP016278_1_614195_611562.
- D-erythro-Isocitric acid ⇌ H2O + cis-Aconitate in the cytosol. isocitrate hydro-lyase (cis-aconitate-forming) (EC 4.2.1.3, 4.2.1.4), encoded by NZ_CP016278_1_2074512_2071657 or NZ_CP016278_1_507949_510531 or NZ_CP016278_1_614195_611562.
- Citrate ⇌ D-threo-Isocitric acid in the cytosol. citrate hydroxymutase (EC 4.2.1.3, 4.2.1.4), encoded by NZ_CP016278_1_2074512_2071657 or NZ_CP016278_1_507949_510531 or NZ_CP016278_1_614195_611562.
- NADP + D-threo-Isocitric acid → CO2 + 2-Oxoglutarate + NADPH in the cytosol. Isocitrate:NADP+ oxidoreductase (decarboxylating) (EC 1.1.1.42), encoded by NZ_CP016278_1_1378355_1377108 or NZ_CP016278_1_1381955_1379748.
- Citrate ⇌ D-erythro-Isocitric acid in the cytosol. citrate hydroxymutase (EC 4.2.1.3, 4.2.1.4), encoded by NZ_CP016278_1_2074512_2071657 or NZ_CP016278_1_507949_510531 or NZ_CP016278_1_614195_611562.
- NADP + D-erythro-Isocitric acid → CO2 + 2-Oxoglutarate + NADPH in the cytosol. Isocitrate:NADP+ oxidoreductase (decarboxylating) (EC 1.1.1.42), encoded by NZ_CP016278_1_1378355_1377108 or NZ_CP016278_1_1381955_1379748.
- L-methylmalonyl-CoA ⇌ Succinyl-CoA in the cytosol. (R)-Methylmalonyl-CoA CoA-carbonylmutase (EC 5.4.99.2), encoded by NZ_CP016278_1_1073857_1071797. KEGG R00833; MetaNetX MNXR101661.
- ATP + CoA + Succinate ⇌ Phosphate + ADP + Succinyl-CoA in the cytosol. Succinate:CoA ligase (ADP-forming) (EC 6.2.1.5), encoded by (NZ_CP016278_1_3365944_3367101 or NZ_CP016278_1_3933684_3934316) and (NZ_CP016278_1_3367124_3368014 or NZ_CP016278_1_3932949_3934283). KEGG R00405; MetaNetX MNXR104635.
- L-Malate ⇌ H2O + Fumarate in the cytosol. (S)-malate hydro-lyase (fumarate-forming) (EC 4.2.1.2), encoded by NZ_CP016278_1_1583254_1581875 or NZ_CP016278_1_2167897_2166521. KEGG R01082; MetaNetX MNXR99705.
- Fumarate + Menaquinol 8 → Succinate + Menaquinone 8 in the cytosol. fumarate reductase (EC 1.3.5.1), encoded by NZ_CP016278_1_500539_499844.
- Succinate + Ubiquinone-8 → Fumarate + Ubiquinol-8 in the cytosol. fumarate reductase complex (i.e. FRD, involved in anaerobic respiration, repressed in aerobic respiration) (EC 1.3.5.1), encoded by NZ_CP016278_1_500539_499844 or NZ_CP016278_1_502375_500573.
- Fumarate + 2-Demethylmenaquinol 8 → Succinate + 2-Demethylmenaquinone 8 in the cytosol. fumarate reductase (EC 1.3.5.1), encoded by NZ_CP016278_1_500539_499844.
- Succinate + Ubiquinone-6 → Fumarate + Ubiquinol-6 in the cytosol. Succinic dehydrogenase (EC 1.3.5.1), encoded by NZ_CP016278_1_500539_499844 or NZ_CP016278_1_502375_500573.
- Fumarate [cytosol] + mql7 [extracellular space] ⇌ Succinate [cytosol] + Menaquinone 7 [extracellular space]. succinate dehydrogenase (menaquinol 7:0 proton) (EC 1.3.5.1), encoded by NZ_CP016278_1_500539_499844.
- Fumarate [cytosol] + methymenaquinol 7 [extracellular space] → Succinate [cytosol] + methylmenaquinone 7 [extracellular space]. succinate dehydrogenase (methylmenaquinol 7: 0proton) (EC 1.3.5.1), encoded by NZ_CP016278_1_500539_499844.
- ATP + H2CO3 + Propionyl-CoA → Phosphate + H+ + ADP + D-methylmalonyl-CoA in the cytosol. Propanoyl-CoA:carbon-dioxide ligase (ADP-forming) (EC 6.4.1.3), encoded by (NZ_CP016278_1_1068720_1066675 or NZ_CP016278_1_3749936_3751969) and (NZ_CP016278_1_1070731_1069202 or NZ_CP016278_1_3333380_3331869 or NZ_CP016278_1_3746194_3747792). KEGG R01859; MetaNetX MNXR103100.
- L-methylmalonyl-CoA ⇌ D-methylmalonyl-CoA in the cytosol. Methylmalonyl-CoA epimerase (EC 5.1.99.1), no gene assigned. KEGG R02765; MetaNetX MNXR101657.
- H+ + ATP + CoA + Itaconate ⇌ Phosphate + ADP + Itaconyl-CoA in the cytosol. Itaconate:CoA ligase (ADP-forming) (EC 6.2.1.5), encoded by (NZ_CP016278_1_3365944_3367101 or NZ_CP016278_1_3933684_3934316) and (NZ_CP016278_1_3367124_3368014 or NZ_CP016278_1_3932949_3934283). KEGG R02404; MetaNetX MNXR100884.
- 4 H+ + ATP + H2CO3 + Butyryl-CoA → Phosphate + ADP + Ethylmalonyl-CoA in the cytosol. butanoyl-CoA:carbon-dioxide ligase (ADP-forming) (EC 6.4.1.3), encoded by (NZ_CP016278_1_1068720_1066675 or NZ_CP016278_1_3749936_3751969) and (NZ_CP016278_1_1070731_1069202 or NZ_CP016278_1_3333380_3331869 or NZ_CP016278_1_3746194_3747792). KEGG R08924; MetaNetX MNXR112415.

Genes: NZ_CP016278_1_2264237_2265577, NZ_CP016278_1_1378355_1377108, NZ_CP016278_1_1381955_1379748, NZ_CP016278_1_504372_505355, NZ_CP016278_1_615474_614311, NZ_CP016278_1_3365944_3367101, NZ_CP016278_1_3933684_3934316, NZ_CP016278_1_3367124_3368014, NZ_CP016278_1_3932949_3934283, NZ_CP016278_1_1073857_1071797, NZ_CP016278_1_1583254_1581875, NZ_CP016278_1_2167897_2166521, NZ_CP016278_1_2074512_2071657, NZ_CP016278_1_507949_510531, NZ_CP016278_1_614195_611562, NZ_CP016278_1_1068720_1066675, NZ_CP016278_1_3749936_3751969, NZ_CP016278_1_1070731_1069202, NZ_CP016278_1_3333380_3331869, NZ_CP016278_1_3746194_3747792, NZ_CP016278_1_500539_499844, NZ_CP016278_1_502375_500573